Cardiolipin Biosynthesis CL(a-13:0/a-13:0/i-21:0/18:2(9Z,11Z))[rac] (SMP0408131)

Organism: Mus musculus
Category: Metabolite Pathway / Metabolic

Description:
Cardiolipin (CL) is an important component of the inner mitochondrial membrane where it constitutes about 20% of the total lipid composition. It is essential for the optimal function of numerous enzymes that are involved in mitochondrial energy metabolism (Wikipedia). Cardiolipin biosynthesis occurs mainly in the mitochondria, but there also exists an alternative synthesis route for CDP-diacylglycerol that takes place in the endoplasmic reticulum. This second route may supplement this pathway. All membrane-localized enzymes are coloured dark green in the image. First, dihydroxyacetone phosphate (or glycerone phosphate) from glycolysis is used by the cytosolic enzyme glycerol-3-phosphate dehydrogenase [NAD(+)] to synthesize sn-glycerol 3-phosphate. Second, the mitochondrial outer membrane enzyme glycerol-3-phosphate acyltransferase esterifies an acyl-group to the sn-1 position of sn-glycerol 3-phosphate to form 1-acyl-sn-glycerol 3-phosphate (lysophosphatidic acid or LPA). Third, the enzyme 1-acyl-sn-glycerol-3-phosphate acyltransferase converts LPA into phosphatidic acid (PA or 1,2-diacyl-sn-glycerol 3-phosphate) by esterifying an acyl-group to the sn-2 position of the glycerol backbone. PA is then transferred to the inner mitochondrial membrane to continue cardiolipin synthesis. Fourth, magnesium-dependent phosphatidate cytidylyltransferase catalyzes the conversion of PA into CDP-diacylglycerol. Fifth, CDP-diacylglycerol--glycerol-3-phosphate 3-phosphatidyltransferase synthesizes phosphatidylglycerophosphate (PGP). Sixth, phosphatidylglycerophosphatase and protein-tyrosine phosphatase dephosphorylates PGP to form phosphatidylglycerol (PG). Last, cardiolipin synthase catalyzes the synthesis of cardiolipin by transferring a phosphatidyl group from a second CDP-diacylglycerol to PG. It requires a divalent metal cation cofactor.

Reactions among these elements:
1. Dihydroxyacetone phosphate + NADH => Glycerol 3-phosphate + NAD; catalysed by Glycerol-3-phosphate dehydrogenase [NAD(+)], cytoplasmic (Gpd1)
2. Anteisotridecanoyl-CoA + Glycerol 3-phosphate => Coenzyme A + LysoPA(a-13:0/0:0); catalysed by Glycerol-3-phosphate acyltransferase
3. LysoPA(a-13:0/0:0) + Anteisotridecanoyl-CoA => PA(a-13:0/a-13:0) + Coenzyme A; catalysed by 1-Acyl-sn-glycerol-3-phosphate acyltransferase epsilon
4. Cytidine triphosphate + PA(a-13:0/a-13:0) => Pyrophosphate + CDP-DG(a-13:0/a-13:0); catalysed by Phosphatidate cytidylyltransferase 2
5. CDP-DG(a-13:0/a-13:0) + Glycerol 3-phosphate => PGP(a-13:0/a-13:0) + Cytidine monophosphate; catalysed by CDP-diacylglycerol--glycerol-3-phosphate 3-phosphatidyltransferase, mitochondrial

Proteins:
Glycerol-3-phosphate dehydrogenase [NAD(+)], cytoplasmic (Gpd1, P13707); Glycerol-3-phosphate dehydrogenase [NAD(+)], cytoplasmic (Gpd1, Q5DTS5); 1-Acyl-sn-glycerol-3-phosphate acyltransferase epsilon (Agpat5, Q9D1E8); 1-acyl-sn-glycerol-3-phosphate acyltransferase epsilon (Agpat5, Q8CGN6); Phosphatidate cytidylyltransferase 2 (Cds2, Q99L43); Phosphatidate cytidylyltransferase 2 (Cds2, Q6NSU1); CDP-diacylglycerol--glycerol-3-phosphate 3-phosphatidyltransferase, mitochondrial (Pgs1, Q8BHF7); CDP-diacylglycerol--glycerol-3-phosphate 3-phosphatidyltransferase, mitochondrial (Pgs1, Q8R4R7); Phosphatidylglycerophosphatase and protein-tyrosine phosphatase 1 (Ptpmt1, Q66GT5); Phosphatidylglycerophosphatase and protein-tyrosine phosphatase 1 (Ptpmt1, Q9D622); Glycerol-3-phosphate acyltransferase; Cardiolipin synthase

Genes in the diagram:
Gpam, Crls1

Metabolites:
Anteisotridecanoyl-CoA; CDP-DG(a-13:0/a-13:0); CDP-DG(i-21:0/18:2(9Z,11Z)); Coenzyme A; Cytidine monophosphate; Cytidine triphosphate; Dihydroxyacetone phosphate; Glycerol 3-phosphate; Hydrogen Ion; LysoPA(a-13:0/0:0); NAD; NADH; PA(a-13:0/a-13:0); PG(16:0/16:0); PGP(a-13:0/a-13:0); Phosphate; Pyrophosphate; Water

References:
PMID 3027100, PMID 3755721, PMID 3015943, PMID 1721057, PMID 16682971, PMID 16141072